3D05 (sirno/niche_expansion_data): Methionine Metabolism
Organism: an organism or community that the file does not name
16 reactions and 16 genes.
The model file names no subsystems; reactions are grouped by the subsystem or pathway that their identifiers have in BiGG, VMH, KEGG or MetaCyc, so a group may be only a fragment of its pathway.

1. Homoserine O trans acetylase, EC 2.3.1.31
   Acetyl-CoA + L-Homoserine <-> CoA + O Acetyl L homoserine  (cytosol)
   Genes: SEED_fig_53246_47_peg_1461

2. O acetylhomoserine  thiol  lyase, EC 2.5.1.49
   Hydrogen sulfide + O Acetyl L homoserine -> Acetate + H+ + L-Homocysteine  (cytosol)

3. Adenosylhomocysteinase, EC 3.3.1.1
   S-Adenosyl-L-homocysteine + H2O <-> Adenosine + L-Homocysteine  (cytosol)

4. Methionine synthase, EC 2.1.1.13
   5-Methyltetrahydrofolate + L-Homocysteine -> H+ + L-Methionine + 5,6,7,8-Tetrahydrofolate  (cytosol)
   Genes: SEED_fig_53246_47_peg_1032 or SEED_fig_53246_47_peg_1033

5. Methionine adenosyltransferase, EC 2.5.1.6
   ATP + H2O + L-Methionine -> S-Adenosyl-L-methionine + Phosphate + Diphosphate  (cytosol)
   Genes: SEED_fig_53246_47_peg_1839

6. Cytosine 5 methyltransferase, EC 2.1.1.37
   S-Adenosyl-L-methionine + Cytosine <-> S-Adenosyl-L-homocysteine + H+ + 5-Methylcytosine  (cytosol)

7. S-adenosylhomocysteine nucleosidase, EC 3.2.2.9
   S-Adenosyl-L-homocysteine + H2O -> Adenine + S-Ribosyl-L-homocysteine  (cytosol)
   Genes: SEED_fig_53246_47_peg_2163 or SEED_fig_53246_47_peg_3119

8. Methionine g lyase, EC 4.4.1.11
   H2O + L-Methionine -> 2-Oxobutanoate + Ammonium + Methanethiol  (cytosol)
   Genes: SEED_fig_53246_47_peg_484

9. Methionine oxidation (spontaneous)
   Hydrogen peroxide + L-Methionine -> H2O + L-Methionine Sulfoxide  (cytosol)
   Genes: none (spontaneous)

10. L-methionine-S-oxide reductase, EC 1.8.4.14
   L-Methionine Sulfoxide + Reduced thioredoxin -> H2O + L-Methionine + Oxidized thioredoxin  (cytosol)
   Genes: SEED_fig_53246_47_peg_1577 or SEED_fig_53246_47_peg_1858 or SEED_fig_53246_47_peg_2490 or SEED_fig_53246_47_peg_3992 or SEED_fig_53246_47_peg_694 or (SEED_fig_53246_47_peg_1577 and SEED_fig_53246_47_peg_694) or (SEED_fig_53246_47_peg_2490 and SEED_fig_53246_47_peg_694)

11. Methionine oxidation 2 (spontaneous)
   Hydrogen peroxide + L-Methionine -> H2O + L-methionine-R-sulfoxide  (cytosol)
   Genes: none (spontaneous)

12. L-methionine-R-sulfoxide reductase, EC 1.8.4.14
   L-methionine-R-sulfoxide + Reduced thioredoxin -> H2O + L-Methionine + Oxidized thioredoxin  (cytosol)
   Genes: SEED_fig_53246_47_peg_1577 or SEED_fig_53246_47_peg_2490 or SEED_fig_53246_47_peg_400 or SEED_fig_53246_47_peg_694 or (SEED_fig_53246_47_peg_1577 and SEED_fig_53246_47_peg_400) or (SEED_fig_53246_47_peg_2490 and SEED_fig_53246_47_peg_400)

13. METS, EC 2.1.1.13
   5-Methyltetrahydrofolate + L-Homocysteine -> L-Methionine + 5,6,7,8-Tetrahydrofolate  (cytosol)
   Genes: SEED_fig_53246_47_peg_1032

14. Homoserine O-succinyltransferase, EC 2.3.1.46
   L-Homoserine + Succinyl-CoA -> CoA + O-Succinyl-L-homoserine  (cytosol)
   Genes: SEED_fig_53246_47_peg_1034

15. O-succinylhomoserine lyase (L-cysteine), EC 2.5.1.48
   L-Cysteine + O-Succinyl-L-homoserine -> L-Cystathionine + H+ + Succinate  (cytosol)
   Genes: SEED_fig_53246_47_peg_106

16. Cystathionine b-lyase, EC 4.4.1.8
   L-Cystathionine + H2O -> L-Homocysteine + Ammonium + Pyruvate  (cytosol)
   Genes: SEED_fig_53246_47_peg_4028